One subsystem of GCF_000008765.1-checkpoint (canc1993/cheshire-gapfilling), a genome-scale metabolic model of an organism or community that the file does not name: 10 reactions and 14 genes.
The model file names no subsystems; reactions are grouped by the subsystem or pathway that their identifiers have in BiGG, VMH, KEGG or MetaCyc, so a group may be only a fragment of its pathway.

- Fumarate + H2O <-> L-Malate in the cytosol. Fumarase (EC 4.2.1.2), encoded by G_NP_349690_1 or NP_349691.1 or (G_NP_349690_1 and NP_349691.1).
- L-Malate + NAD+ <-> H+ + NADH + Oxaloacetate in the cytosol. Malate dehydrogenase (EC 1.1.1.37), encoded by G_NP_346908_1 or NP_347205.1.
- Acetyl-CoA + H2O + Oxaloacetate -> Citrate + CoA + H+ in the cytosol. Citrate synthase (EC 2.3.3.3), encoded by NP_347606.1.
- Citrate <-> Isocitrate in the cytosol. Aconitase (EC 4.2.1.3), encoded by G_NP_347607_1 or (G_NP_349769_1 and NP_349770.1).
- Cis-Aconitate + H2O <-> Isocitrate in the cytosol. Aconitase (half-reaction B, Isocitrate hydro-lyase) (EC 4.2.1.3), encoded by NP_347607.1.
- Isocitrate + NADP+ <-> 2-Oxoglutarate + CO2 + NADPH in the cytosol. Isocitrate dehydrogenase (NADP) (EC 1.1.1.42), encoded by NP_347608.1.
- 2-Oxoglutarate + CoA + NAD+ -> CO2 + NADH + Succinyl-CoA in the cytosol. 2-Oxogluterate dehydrogenase (EC 2.3.1.61), encoded by NP_349062.1.
- 2-Oxoglutarate + CoA + Ferredoxin (oxidized form 4:2) -> CO2 + H+ + Succinyl-CoA + Ferredoxin (reduced form 4:2) in the cytosol. Ferredoxin oxidoreductase, encoded by G_NP_349072_1 and NP_349073.1.
- Citrate <-> Cis-Aconitate + H2O in the cytosol. Aconitase (half-reaction A, Citrate hydro-lyase) (EC 4.2.1.3), encoded by NP_347607.1.
- FADH2 + Fumarate -> FAD + Succinate in the cytosol. Succinate dehydrogenase (EC 1.3.5.1), encoded by NP_349824.1.

Genes: G_NP_347607_1, G_NP_349769_1, NP_349770.1, NP_347607.1, NP_349062.1, NP_347606.1, G_NP_349690_1, NP_349691.1, NP_347608.1, G_NP_346908_1, NP_347205.1, G_NP_349072_1, NP_349073.1, NP_349824.1

Subsystem: Citric Acid Cycle